Path2Models BMID000000140795: Riboflavin metabolism
Organism: Pseudomonas mendocina (strain ymp)
13 reactions and 26 genes.
The model assigns no subsystems; reactions are grouped by the KEGG pathway of their KEGG reaction, so a group may be only a fragment of its pathway. Arrows are two-way because the pipeline did not curate directions.

reaction | equation | compartment | EC | gene rule | PMID
ATP:FMN adenylyltransferase | H(+) + ATP + flavin mononucleotide <-> diphosphate(3-) + FAD | intracellular | 2.7.7.2 | Pmen_0952 or MetaCyc_GHR6_957_MONOMER | -
GTP 7,8-8,9-dihydrolase (diphosphate-forming) | 3 H2O + GTP <-> 2 H(+) + diphosphate(3-) + formate + 2,5-diamino-4-hydroxy-6-(5-phosphonatoribosylamino)pyrimidine(3-) | intracellular | 3.5.4.25 | Pmen_3446 or Pmen_3848 or Pmen_3855 or MetaCyc_GHR6_3506_MONOMER or MetaCyc_GHR6_3911_MONOMER or MetaCyc_GHR6_3918_MONOMER | -
2,5-Diamino-6-hydroxy-4-(5-phosphoribosylamino)-pyrimidine 2-aminohydrolase | H(+) + H2O + 2,5-diamino-4-hydroxy-6-(5-phosphonatoribosylamino)pyrimidine(3-) <-> NH4(+) + 5-amino-6-(5-phospho-D-ribosylamino)uracil | intracellular | 3.5.4.26 | Pmen_3857 or MetaCyc_GHR6_3920_MONOMER | -
5-amino-6-(5-phosphoribitylamino)uracil:NADP+ 1'-oxidoreductase | H(+) + 5-amino-6-(5-phospho-D-ribosylamino)uracil + NADPH <-> 5-amino-6-(5-phospho-D-ribitylamino)uracil + NADP(+) | intracellular | 1.1.1.193 | Pmen_3857 or MetaCyc_GHR6_3920_MONOMER | -
R07280 | 5-amino-6-(D-ribitylamino)uracil + phosphate <-> 5-amino-6-(5-phospho-D-ribitylamino)uracil + H2O | intracellular | 3.1.3.- | - | -
FMNH2:NADP+ oxidoreductase | 2 H(+) + flavin mononucleotide + NADPH <-> FMNH2 + NADP(+) | intracellular | 1.5.1.-, 1.5.1.29, 1.5.1.38, 1.5.1.39 | Pmen_4324 or MetaCyc_GHR6_1361_MONOMER or MetaCyc_GHR6_1540_MONOMER or MetaCyc_GHR6_2033_MONOMER or MetaCyc_GHR6_4129_MONOMER or MetaCyc_GHR6_4399_MONOMER | -
R09083 | 5,6-dimethylbenzimidazole + H2O + D-erythrose 4-phosphate(2-) <-> FMNH2 + dioxygen | intracellular | 1.14.99.40 | Pmen_1752 | -
FMNH2:NAD+ oxidoreductase | 2 H(+) + NADH(2-) + flavin mononucleotide <-> FMNH2 + NAD(+) | intracellular | 1.5.1.-, 1.5.1.29, 1.5.1.39, 1.5.1.41, 1.5.1.42 | Pmen_4324 or MetaCyc_GHR6_495_MONOMER or MetaCyc_GHR6_977_MONOMER or MetaCyc_GHR6_1133_MONOMER or MetaCyc_GHR6_2041_MONOMER or MetaCyc_GHR6_3281_MONOMER | -
D-ribulose 5-phosphate formate-lyase (L-3,4-dihydroxybutan-2-one 4-phosphate-forming) | H(+) + 1-deoxy-L-glycero-tetrulose 4-phosphate + formate <-> D-ribulose 5-phosphate(2-) | intracellular | 4.1.99.12 | Pmen_3446 or Pmen_3855 or MetaCyc_GHR6_3506_MONOMER | -
ATP:riboflavin 5'-phosphotransferase | H(+) + flavin mononucleotide + ADP <-> riboflavin + ATP | intracellular | 2.7.1.26 | Pmen_0952 or MetaCyc_GHR6_957_MONOMER | -
6,7-Dimethyl-8-(1-D-ribityl)lumazine:6,7-dimethyl-8-(1-D-ribityl)lumazine 2,3-butanediyltransferase | H(+) + riboflavin + 5-amino-6-(D-ribitylamino)uracil <-> H(+) + 2 6,7-dimethyl-8-(1-D-ribityl)lumazine | intracellular | 2.5.1.9 | Pmen_3856 or MetaCyc_GHR6_3917_MONOMER or MetaCyc_GHR6_3919_MONOMER | -
5-amino-6-(D-ribitylamino)uracil butanedionetransferase | H(+) + 6,7-dimethyl-8-(1-D-ribityl)lumazine + 2 H2O + phosphate <-> H(+) + 1-deoxy-L-glycero-tetrulose 4-phosphate + 5-amino-6-(D-ribitylamino)uracil | intracellular | 2.5.1.78, 2.5.1.9 | Pmen_3854 or MetaCyc_GHR6_3917_MONOMER | -
CTP:riboflavin 5'-phosphotransferase | H(+) + CDP + flavin mononucleotide <-> riboflavin + CTP(3-) | intracellular | 2.7.1.161 | Pmen_0952 | -

Genes: Pmen_3446, Pmen_3855, MetaCyc_GHR6_3506_MONOMER, Pmen_0952, MetaCyc_GHR6_957_MONOMER, Pmen_3848, MetaCyc_GHR6_3911_MONOMER, MetaCyc_GHR6_3918_MONOMER, Pmen_3857, MetaCyc_GHR6_3920_MONOMER, Pmen_3854, MetaCyc_GHR6_3917_MONOMER, Pmen_3856, MetaCyc_GHR6_3919_MONOMER, Pmen_4324, MetaCyc_GHR6_1361_MONOMER, MetaCyc_GHR6_1540_MONOMER, MetaCyc_GHR6_2033_MONOMER, MetaCyc_GHR6_4129_MONOMER, MetaCyc_GHR6_4399_MONOMER, Pmen_1752, MetaCyc_GHR6_495_MONOMER, MetaCyc_GHR6_977_MONOMER, MetaCyc_GHR6_1133_MONOMER, MetaCyc_GHR6_2041_MONOMER, MetaCyc_GHR6_3281_MONOMER